Cofactor and Prosthetic Group Biosynthesis in Shigella dysenteriae Sd197
Subsystem of No description (dengxiao01/model_contorl), a genome-scale metabolic model of Shigella dysenteriae Sd197. It holds 36 reactions and 35 genes.
The model file names no subsystems; reactions are grouped by the subsystem or pathway that their identifiers have in BiGG, VMH, KEGG or MetaCyc, so a group may be only a fragment of its pathway.

reaction | equation | compartment | EC | gene rule | PMID
mnxr100566 | diphosphate + 4-hydroxy-3-all-trans-octaprenylbenzoate <=> 4-hydroxybenzoate + all-trans-octaprenyl diphosphate | generic compartment 1 | 2.5.1.-, 2.5.1.39 | ubiA;SDY_4534 | -
mnxr96711 | 4-hydroxybenzoate + pyruvate <=> chorismate | generic compartment 1 | 4.1.3.40 | ubiC;SDY_4535 | -
mnxr100611 | H(+) + ADP + 4-methyl-5-(2-phosphooxyethyl)-thiazole <=> ATP + 5-(2-hydroxyethyl)-4-methylthiazole | generic compartment 1 | 2.7.1.50 | thiM;SDY_2278 | -
mnxr101882 | H(+) + ADP + NADP(+) <=> ATP + NAD(+) | generic compartment 1 | 2.7.1.23 | nadK;SDY_2788 | -
mnxr102495 | NADH + (R)-3-hydroxy-2-oxo-4-phosphooxybutanoate + H(+) <=> 4-phospho-D-erythronate + NAD(+) | generic compartment 1 | 1.1.1.290 | pdxB;SDY_2519 | -
mnxr97842 | NADH + 4-phospho-D-erythronate + 2 H(+) <=> D-erythrose 4-phosphate + NAD(+) + H2O | generic compartment 1 | 1.2.1.72 | epd;SDY_3155 | -
mnxr145755 | 2 H(+) + beta-nicotinamide D-ribonucleotide + AMP <=> NAD(+) + H2O | generic compartment 1 | 3.6.1.22, 3.6.1.9 | nudC;SDY_3730 | -
mnxr188487 | deamido-NAD(+) + ATP + NH4(+) <=> diphosphate + H(+) + AMP + NAD(+) | generic compartment 1 | 6.3.1.5, 6.3.5.1 | nadE;SDY_1540 | -
mnxr102169 | (R)-3-hydroxy-2-oxo-4-phosphooxybutanoate + L-glutamate <=> 2-oxoglutarate + 4-(phosphooxy)-L-threonine | generic compartment 1 | 2.6.1.52 | serC;SDY_2354 | -
mnxr146404 | CO2 + 5-enolpyruvoyl-6-hydroxy-2-succinyl-cyclohex-3-ene-1-carboxylate <=> H(+) + 2-oxoglutarate + isochorismate | generic compartment 1 | 2.2.1.9 | menD;SDY_2460 | -
mnxr102438 | pyridoxal 5'-phosphate + H2O2 <=> pyridoxine 5'-phosphate + O2 | generic compartment 1 | 1.4.3.5 | pdxH;SDY_1861 | -
mnxr103362 | H(+) + ADP + pyridoxine 5'-phosphate <=> ATP + pyridoxine | generic compartment 1 | 2.7.1.-, 2.7.1.35 | pdxK;SDY_2615 | -
mnxr103050 | H(+) + ADP + (R)-4'-phosphopantothenate <=> ATP + (R)-pantothenate | generic compartment 1 | 2.7.1.33 | coaA;SDY_3754 | -
mnxr102345 | diphosphate + H(+) + AMP + (R)-pantothenate <=> beta-alanine + ATP + (R)-pantoate | generic compartment 1 | 6.3.2.1 | panC;SDY_0155 | -
mnxr96077 | L-aspartate + H(+) <=> CO2 + beta-alanine | generic compartment 1 | 4.1.1.11, 4.1.1.15 | panD;SDY_0041 | -
mnxr103361 | pyridoxal 5'-phosphate + H(+) + ADP <=> pyridoxal + ATP | generic compartment 1 | 2.7.1.35 | pdxK;SDY_2615 or pdxY;SDY_1859 | -
mnxr103400 | H(+) + quinolinate + phosphate + 2 H2O <=> iminosuccinate + dihydroxyacetone phosphate | generic compartment 1 | 2.5.1.72 | nadA;SDY_0694 | -
mnxr146433 | siroheme + 2 H(+) <=> Fe(2+) + sirohydrochlorin | generic compartment 1 | 4.99.1.4 | cysG;SDY_3530 | -
mnxr99471 | protoporphyrin IX + Fe(2+) <=> 2 H(+) + heme b | generic compartment 1 | 4.99.1.1 | hemH;SDY_0444 | -
mnxr152878 | adenosylcob(III)inamide-GDP + alpha-ribazole <=> GMP + adenosylcob(III)alamin + H(+) | generic compartment 1 | 2.7.8.26 | cobS;SDY_2241 | -
mnxr153163 | 4-CDP-2-C-methyl-D-erythritol 2-phosphate + H(+) + ADP <=> ATP + 4-CDP-2-C-methyl-D-erythritol | generic compartment 1 | 2.7.1.148 | ispE;SDY_1257 | -
mnxr183202 | 7-aminomethyl-7-carbaguanine + 2 NADP(+) <=> 3 H(+) + 7-cyano-7-deazaguanine + 2 NADPH | generic compartment 1 | 1.7.1.13 | queF;SDY_3011 | -
mnxr173887 | H(+) + ADP + 7-cyano-7-deazaguanine + phosphate + H2O <=> ATP + NH4(+) + 7-carboxy-7-deazaguanine | generic compartment 1 | 6.3.4.20 | queC;SDY_0286 | -
mnxr103355 | pyridoxal 5'-phosphate + NH4(+) + H2O2 <=> pyridoxamine 5'-phosphate + O2 + H2O | generic compartment 1 | 1.4.3.5 | pdxH;SDY_1861 | -
mnxr188445 | (6R)-5,10-methylene-5,6,7,8-tetrahydrofolate + 3-methyl-2-oxobutanoate + H2O <=> (6S)-5,6,7,8-tetrahydrofolate + 2-dehydropantoate | generic compartment 1 | 2.1.2.11 | panB;SDY_0154 | -
mnxr190914 | (6S)-5,6,7,8-tetrahydrofolate + NADP(+) <=> H(+) + 7,8-dihydrofolate + NADPH | generic compartment 1 | 1.5.1.3, 1.5.1.5 | folM;SDY_1547 | -
mnxr188922 | 4-amino-2-methyl-5-(diphosphooxymethyl)pyrimidine + H(+) + 4-methyl-5-(2-phosphooxyethyl)-thiazole <=> diphosphate + thiamine phosphate | generic compartment 1 | 2.5.1.3 | thiE;SDY_3733 | -
mnxr104898 | H(+) + ADP + thiamine phosphate <=> ATP + thiamine | generic compartment 1 | 2.7.1.89 | thiK;SDY_2044 | -
mnxr189646 | GTP + H2O <=> H(+) + 7,8-dihydroneopterin 3'-triphosphate + formate | generic compartment 1 | 3.5.4.16 | folE;SDY_2127 | -
mnxr104357 | H(+) + formate + glutathione <=> S-formylglutathione + H2O | generic compartment 1 | 3.1.2.12, 3.1.2.6 | yeiG;SDY_2112 | -
mnxr190944 | 3'-dephospho-CoA + ATP <=> H(+) + ADP + CoA | generic compartment 1 | 2.7.1.24 | coaE;SDY_0133 | -
mnxr96880 | 2 CO2 + protoporphyrinogen IX + 2 H2O <=> 2 H(+) + O2 + coproporphyrinogen III | generic compartment 1 | 1.3.3.3 | hemF;SDY_2634 | -
mnxr105140 | 4 CO2 + coproporphyrinogen III <=> 4 H(+) + uroporphyrinogen III | generic compartment 1 | 4.1.1.37 | hemE;SDY_3729 | -
mnxr99850 | (S)-4-amino-5-oxopentanoate <=> 5-aminolevulinate | generic compartment 1 | 5.4.3.8 | hemL;SDY_0170 | -
mnxr101979 | nicotinate beta-D-ribonucleotide + 5,6-dimethylbenzimidazole <=> alpha-ribazole 5'-phosphate + H(+) + nicotinate | generic compartment 1 | 2.4.2.21 | cobT;SDY_2242 | -
mnxr188489 | 5-phospho-alpha-D-ribose 1-diphosphate + nicotinate + ATP + H2O <=> nicotinate beta-D-ribonucleotide + diphosphate + ADP + phosphate | generic compartment 1 | 2.4.2.11, 6.3.4.21 | pncB;SDY_2326 | -

Genes: ubiA;SDY_4534, thiM;SDY_2278, nadK;SDY_2788, cobT;SDY_2242, serC;SDY_2354, panC;SDY_0155, pdxH;SDY_1861, pdxB;SDY_2519, coaA;SDY_3754, pdxK;SDY_2615, pdxY;SDY_1859, nadA;SDY_0694, yeiG;SDY_2112, thiK;SDY_2044, hemE;SDY_3729, nudC;SDY_3730, menD;SDY_2460, cysG;SDY_3530, cobS;SDY_2241, ispE;SDY_1257, queC;SDY_0286, queF;SDY_3011, panB;SDY_0154, nadE;SDY_1540, pncB;SDY_2326, thiE;SDY_3733, folE;SDY_2127, folM;SDY_1547, coaE;SDY_0133, panD;SDY_0041, ubiC;SDY_4535, hemF;SDY_2634, epd;SDY_3155, hemH;SDY_0444, hemL;SDY_0170